Path2Models BMID000000141479: Amino sugar and nucleotide sugar metabolism
Organism: Helicobacter pylori (strain J99 / ATCC 700824)
27 reactions and 31 genes.
The model assigns no subsystems; reactions are grouped by the KEGG pathway of their KEGG reaction, so a group may be only a fragment of its pathway. Arrows are two-way because the pipeline did not curate directions.

1. GDP-L-fucose:NADP+ 4-oxidoreductase (3,5-epimerizing), EC 1.1.1.271
   H(+) + GDP-4-dehydro-6-deoxy-alpha-D-mannose(2-) + NADPH <=> GDP-beta-L-fucose(2-) + NADP(+)  (intracellular)
   Genes: jhp0039

2. UDP-N-acetylmuramate:NADP+ oxidoreductase, EC 1.1.1.158
   H(+) + UDP-N-acetyl-3-O-(1-carboxylatovinyl)-alpha-D-glucosamine + NADPH <=> NADP(+) + UDP-N-acetyl-alpha-D-muramate  (intracellular)
   Genes: jhp1313 or MetaCyc_GJB9_1351_MONOMER

3. UDP-N-acetylmuramate:NADP+ oxidoreductase, EC 1.1.1.158
   H(+) + NADH(2-) + UDP-N-acetyl-3-O-(1-carboxylatovinyl)-alpha-D-glucosamine <=> UDP-N-acetyl-alpha-D-muramate + NAD(+)  (intracellular)
   Genes: jhp1313

4. UDP-N-acetyl-2-amino-2-deoxy-alpha-D-glucuronate:NAD+ 3-oxidoreductase, EC 1.1.1.-, 1.1.1.335
   H(+) + NADH(2-) + UDP-2-acetamido-2-deoxy-alpha-D-ribo-hex-3-uluronate <=> UDP-N-2-acetamido-2-deoxy-alpha-D-glucuronate + NAD(+)  (intracellular)
   Genes: jhp0620

5. GDP-mannose 4,6-hydro-lyase (GDP-4-dehydro-6-deoxy-D-mannose-forming), EC 4.2.1.47
   H2O + GDP-4-dehydro-6-deoxy-alpha-D-mannose(2-) <=> GDP-alpha-D-mannose  (intracellular)
   Genes: jhp0038 or MetaCyc_GJB9_43_MONOMER

6. GTP:alpha-D-mannose-1-phosphate guanylyltransferase, EC 2.7.7.13
   H(+) + GTP + alpha-D-mannose 1-phosphate(2-) <=> diphosphate(3-) + GDP-alpha-D-mannose  (intracellular)
   Genes: jhp0037 or MetaCyc_GJB9_42_MONOMER

7. GDP:D-mannose-1-phosphate guanylyltransferase, EC 2.7.7.22
   H(+) + GDP-alpha-D-mannose + phosphate <=> H(+) + GDP(2-) + alpha-D-mannose 1-phosphate(2-)  (intracellular)
   Genes: jhp0037

8. D-mannose 6-phosphate 1,6-phosphomutase, EC 5.4.2.8
   alpha-D-mannose 1-phosphate(2-) <=> D-mannopyranose 6-phosphate(2-)  (intracellular)
   Genes: jhp1196 or MetaCyc_GJB9_1232_MONOMER

9. D-mannose-6-phosphate aldose-ketose-isomerase, EC 5.3.1.8
   beta-D-fructofuranose 6-phosphate(2-) <=> D-mannopyranose 6-phosphate(2-)  (intracellular)
   Genes: MetaCyc_GJB9_42_MONOMER

10. UTP:alpha-D-glucose-1-phosphate uridylyltransferase, EC 2.7.7.9
   H(+) + diphosphate(3-) + UDP-D-glucose(2-) <=> H(+) + UTP (3-) + alpha-D-glucose 1-phosphate(2-)  (intracellular)
   Genes: jhp0591 or MetaCyc_GJB9_602_MONOMER

11. alpha-D-Glucose 1-phosphate 1,6-phosphomutase, EC 5.4.2.10, 5.4.2.2, 5.4.2.5, 5.4.2.6, 5.4.2.8
   alpha-D-glucose 6-phosphate(2-) <=> alpha-D-glucose 1-phosphate(2-)  (intracellular)
   Genes: jhp1196

12. UTP:N-acetyl-alpha-D-glucosamine-1-phosphate uridylyltransferase, EC 2.7.7.23
   H(+) + diphosphate(3-) + UDP-N-acetyl-alpha-D-glucosamine(2-) <=> H(+) + UTP (3-) + N-acetyl-alpha-D-glucosamine 1-phosphate(2-)  (intracellular)
   Genes: jhp0624 or MetaCyc_GJB9_635_MONOMER

13. Acetyl-CoA:D-glucosamine-1-phosphate N-acetyltransferase, EC 2.3.1.157
   H(+) + CoA + N-acetyl-alpha-D-glucosamine 1-phosphate(2-) <=> acetyl-CoA(4-) + alpha-D-glucosamine 1-phosphate(1-)  (intracellular)
   Genes: jhp0624 or MetaCyc_GJB9_635_MONOMER

14. acetyl-CoA:UDP-4-amino-4,6-dideoxy-N-acetyl-beta-L-altrosamine 4-N-acetyltransferase, EC 2.3.1.202
   H(+) + CoA + UDP-2,4-diacetamido-2,4,6-trideoxy-beta-L-altrose <=> acetyl-CoA(4-) + UDP-4-amino-4,6-dideoxy-N-acetyl-beta-L-altrosamine  (intracellular)
   Genes: jhp0310

15. UDP-4-amino-4,6-dideoxy-N-acetyl-beta-L-altrosamine:2-oxoglutarate aminotransferase, EC 2.6.1.92
   2-oxoglutarate + UDP-4-amino-4,6-dideoxy-N-acetyl-beta-L-altrosamine <=> UDP-2-acetamido-2,6-dideoxy-beta-L-arabino-hex-4-ulose + L-glutamate  (intracellular)
   Genes: jhp1015

16. UDP-N-acetylglucosamine hydro-lyase (inverting; UDP-2-acetamido-2,6-dideoxy-beta-L-arabino-hexos-4-ulose-forming), EC 4.2.1.115
   UDP-N-acetyl-alpha-D-glucosamine(2-) <=> UDP-2-acetamido-2,6-dideoxy-beta-L-arabino-hex-4-ulose + H2O  (intracellular)
   Genes: jhp0778

17. L-glutamine:D-fructose-6-phosphate isomerase (deaminating), EC 2.6.1.16
   L-glutamine zwitterion + beta-D-fructofuranose 6-phosphate(2-) <=> 2-ammonio-2-deoxy-D-glucopyranose 6-phosphate(1-) + L-glutamate  (intracellular)
   Genes: jhp1420 or jhp1180 or MetaCyc_GJB9_1460_MONOMER

18. D-Glucosamine 1-phosphate 1,6-phosphomutase, EC 5.4.2.10, 5.4.2.2
   alpha-D-glucosamine 1-phosphate(1-) <=> 2-ammonio-2-deoxy-D-glucopyranose 6-phosphate(1-)  (intracellular)
   Genes: jhp0070 or MetaCyc_GJB9_76_MONOMER

19. D-glucosamine-6-phosphate aminohydrolase (ketol isomerizing), EC 3.5.99.6
   H2O + 2-ammonio-2-deoxy-D-glucopyranose 6-phosphate(1-) <=> NH4(+) + beta-D-fructofuranose 6-phosphate(2-)  (intracellular)
   Genes: jhp1180 or jhp1420

20. alpha-D-Glucose 6-phosphate ketol-isomerase, EC 5.3.1.9
   beta-D-fructofuranose 6-phosphate(2-) <=> alpha-D-glucose 6-phosphate(2-)  (intracellular)
   Genes: jhp1093 or MetaCyc_GJB9_1121_MONOMER

21. ATP:alpha-D-glucose 6-phosphotransferase, EC 2.7.1.1, 2.7.1.2
   H(+) + alpha-D-glucose 6-phosphate(2-) + ADP <=> ATP + alpha-D-glucose  (intracellular)
   Genes: jhp1029

22. Polyphosphate:D-glucose 6-phosphotransferase, EC 2.7.1.63
   an oligophosphate + alpha-D-glucose <=> an oligophosphate + alpha-D-glucose 6-phosphate(2-)  (intracellular)
   Genes: jhp1029

23. UDP-glucose 4-epimerase, EC 5.1.3.2
   UDP-D-glucose(2-) <=> UDP-alpha-D-galactose  (intracellular)
   Genes: jhp1020 or MetaCyc_GJB9_1046_MONOMER

24. Phosphoenolpyruvate:UDP-N-acetyl-D-glucosamine 1-carboxyvinyl-transferase, EC 2.5.1.7
   UDP-N-acetyl-alpha-D-glucosamine(2-) + phosphoenolpyruvate <=> UDP-N-acetyl-3-O-(1-carboxylatovinyl)-alpha-D-glucosamine + phosphate  (intracellular)
   Genes: jhp0593 or MetaCyc_GJB9_604_MONOMER

25. phosphoenolpyruvate:2,4-bis(acetylamino)-2,4,6-trideoxy-beta-L-altropyranose transferase (phosphate-hydrolysing, 2,7-acetylamino-transfering, 2-carboxy-2-oxoethyl-forming), EC 2.5.1.97
   H2O + 2,4-diacetamido-2,4,6-trideoxy-beta-L-altrose + phosphoenolpyruvate <=> pseudaminate + phosphate  (intracellular)
   Genes: jhp0166

26. phosphoenolpyruvate:N-acetyl-D-mannosamine-6-phosphate C-(1-carboxyvinyl)transferase (phosphate-hydrolysing, 2-carboxy-2-oxoethyl-forming), EC 2.5.1.56, 2.5.1.57
   N-acetyl-D-mannosamine-6-phosphate + H2O + phosphoenolpyruvate <=> N-acetylneuraminate-9-phosphate + phosphate  (intracellular)
   Genes: MetaCyc_GJB9_173_MONOMER

27. UDP-N-acetyl-D-glucosamine 2-epimerase, EC 3.2.1.-, 3.2.1.183, 5.1.3.14
   H2O + UDP-N-acetyl-alpha-D-glucosamine(2-) <=> H(+) + UDP + N-acetyl-alpha-D-mannosamine  (intracellular)

Genes: jhp1093, MetaCyc_GJB9_1121_MONOMER, jhp1196, jhp1029, jhp0591, MetaCyc_GJB9_602_MONOMER, MetaCyc_GJB9_1232_MONOMER, jhp0039, jhp0038, MetaCyc_GJB9_43_MONOMER, jhp0037, MetaCyc_GJB9_42_MONOMER, jhp1020, MetaCyc_GJB9_1046_MONOMER, jhp1420, jhp1180, MetaCyc_GJB9_1460_MONOMER, jhp0624, MetaCyc_GJB9_635_MONOMER, jhp0070, MetaCyc_GJB9_76_MONOMER, jhp0593, MetaCyc_GJB9_604_MONOMER, jhp1313, MetaCyc_GJB9_1351_MONOMER, jhp0778, jhp1015, jhp0310, jhp0166, jhp0620, MetaCyc_GJB9_173_MONOMER